One subsystem of KBase model GCF_000317125.1, a genome-scale metabolic model of Chroococcidiopsis thermalis PCC 7203: 20 reactions and 33 genes.
The model file names no subsystems; reactions are grouped by the subsystem or pathway that their identifiers have in BiGG, VMH, KEGG or MetaCyc, so a group may be only a fragment of its pathway.

1. ATP:L-aspartate 4-phosphotransferase, EC 2.7.2.4
   ATP + L-Aspartate ⇌ ADP + 4-Phospho-L-aspartate  (cytosol)
   Genes: CHRO_RS26355
   KEGG R00480

2. L-Aspartate-4-semialdehyde:NADP+ oxidoreductase (phosphorylating), EC 1.2.1.11
   NADPH + H+ + 4-Phospho-L-aspartate → NADP + Phosphate + L-Aspartate4-semialdehyde  (cytosol)
   Genes: CHRO_RS08875
   KEGG R02291

3. L-Homoserine:NAD+ oxidoreductase, EC 1.1.1.3
   NAD + L-Homoserine ⇌ NADH + H+ + L-Aspartate4-semialdehyde  (cytosol)
   Genes: CHRO_RS03445 and CHRO_RS07080 and CHRO_RS04815 and CHRO_RS30215
   KEGG R01773

4. L-Homoserine:NADP+ oxidoreductase, EC 1.1.1.3
   NADP + L-Homoserine ⇌ NADPH + H+ + L-Aspartate4-semialdehyde  (cytosol)
   Genes: CHRO_RS03445 and CHRO_RS07080 and CHRO_RS04815 and CHRO_RS30215
   KEGG R01775

5. ATP:(R)-glycerate 3-phosphotransferase, EC 2.7.1.31
   ATP + Glycerate ⇌ ADP + H+ + 3-Phosphoglycerate  (cytosol)
   Genes: CHRO_RS25880
   KEGG R01514

6. 3-Phospho-D-glycerate:NAD+ 2-oxidoreductase, EC 1.1.1.95
   NAD + 3-Phosphoglycerate ⇌ NADH + H+ + 3-Phosphonooxypyruvate  (cytosol)
   Genes: CHRO_RS24800 and CHRO_RS04075 and CHRO_RS16210
   KEGG R01513

7. Sarcosine:oxygen oxidoreductase (demethylating), EC 1.5.3.1
   H2O + O2 + Sarcosine → H2O2 + Glycine + Formaldehyde  (cytosol)
   Genes: CHRO_RS22810 and CHRO_RS22800
   KEGG R00610

8. 5,10-Methylenetetrahydrofolate:glycine hydroxymethyltransferase, EC 2.1.2.1
   H2O + Glycine + 5-10-Methylenetetrahydrofolate ⇌ L-Serine + Tetrahydrofolate  (cytosol)
   Genes: CHRO_RS15045
   KEGG R00945

9. L-serine hydro-lyase [adding 1-C-(indol-3-yl)glycerol 3-phosphate; L-tryptophan and glyceraldehyde-3-phosphate-forming], EC 4.2.1.20
   L-Serine + Indoleglycerol phosphate → H2O + L-Tryptophan + Glyceraldehyde3-phosphate  (cytosol)
   Genes: CHRO_RS15395 and CHRO_RS23780 and CHRO_RS15400 and CHRO_RS06100
   KEGG R02722

10. S-aminomethyldihydrolipoylprotein:(6S)-tetrahydrofolate aminomethyltransferase (ammonia-forming), EC 2.1.2.10
   Tetrahydrofolate + S-Aminomethyldihydrolipoylprotein → NH3 + 5-10-Methylenetetrahydrofolate + Dihydrolipolprotein  (cytosol)
   Genes: CHRO_RS26325 and CHRO_RS26330 and CHRO_RS21855
   KEGG R04125

11. dihydrolipoylprotein:NAD+ oxidoreductase, EC 1.8.1.4
   NAD + Dihydrolipolprotein ⇌ NADH + H+ + Lipoylprotein  (cytosol)
   Genes: CHRO_RS14115 or (CHRO_RS26330 and CHRO_RS26335) or CHRO_RS26330
   KEGG R03815

12. glycine:lipoylprotein oxidoreductase (decarboxylating and acceptor-aminomethylating), EC 1.4.4.2
   Glycine + H+ + Lipoylprotein → CO2 + S-Aminomethyldihydrolipoylprotein  (cytosol)
   Genes: CHRO_RS26335
   KEGG R03425

13. glycine:oxygen oxidoreductase (deaminating), EC 1.4.3.19, 1.4.3.2, 1.4.3.3
   H2O + O2 + Glycine → NH3 + H2O2 + Glyoxalate  (cytosol)
   Genes: CHRO_RS20445
   KEGG R00366

14. Acetyl-CoA:glycine C-acetyltransferase, EC 2.3.1.29
   Acetyl-CoA + Glycine ⇌ CoA + L-2-Amino-acetoacetate  (cytosol)
   Genes: CHRO_RS14315 and CHRO_RS26170
   KEGG R00371

15. L-Threonine:NAD+ oxidoreductase, EC 1.1.1.103
   NAD + L-Threonine ⇌ NADH + H+ + L-2-Amino-acetoacetate  (cytosol)
   Genes: CHRO_RS14310
   KEGG R01465

16. Aminoacetone:oxygen oxidoreductase(deaminating)(flavin-containing), EC 1.4.3.21, 1.4.3.4
   H2O + O2 + Aminoacetone → NH3 + H2O2 + 2-Oxopropanal  (cytosol)
   Genes: CHRO_RS17455
   KEGG R02529

17. ATP:L-homoserine O-phosphotransferase, EC 2.7.1.39
   ATP + L-Homoserine ⇌ ADP + H+ + O-Phospho-L-homoserine  (cytosol)
   Genes: CHRO_RS10990
   KEGG R01771

18. O-phospho-L-homoserine phosphate-lyase (adding water;L-threonine-forming), EC 4.2.3.1, 4.2.99.2
   H2O + O-Phospho-L-homoserine → Phosphate + L-Threonine  (cytosol)
   Genes: CHRO_RS06465 and CHRO_RS10065
   KEGG R01466

19. L-threonine ammonia-lyase (2-oxobutanoate-forming), EC 4.3.1.19
   L-Threonine → NH3 + 2-Oxobutyrate  (cytosol)
   Genes: CHRO_RS06725
   KEGG R00996

20. choline dehydrogenase, EC 1.1.1.1
   NAD + Choline ⇌ NADH + H+ + Betaine aldehyde  (cytosol)
   Genes: CHRO_RS05525 and CHRO_RS05530
   KEGG R08557

Subsystem: Glycine, serine and threonine metabolism